A KEGG organism pathway
Organism: Psilocybe cubensis (magic mushroom) (Eukaryotes > Fungi > Basidiomycetes > Agaricomycetes)
Projected from a reference pathway through KEGG orthologs, so not all of it need apply to this organism.
Only part of this genome's gene assignments is listed here. (part 2 of 3)

Reaction sequence 15 (genes listed for only part of it)
2) 3-Methyl-2-oxobutanoic acid <=> 2-Dehydropantoate. 5,10-Methylenetetrahydrofolate + 3-Methyl-2-oxobutanoic acid + H2O <=> Tetrahydrofolate + 2-Dehydropantoate (R01226, EC 2.1.2.11). Catalysed by 3-methyl-2-oxobutanoate hydroxymethyltransferase: JR316_0002650.
3) 2-Dehydropantoate <=> (R)-Pantoate. Reaction R02472.
4) New starting compound: L-Aspartate <=> beta-Alanine. L-Aspartate <=> beta-Alanine + CO2 (R00489, EC 4.1.1.15). Catalysed by glutamate decarboxylase: JR316_0003203, JR316_0009921.
5) (R)-Pantoate + beta-Alanine <=> Pantothenate. ATP + (R)-Pantoate + beta-Alanine <=> AMP + Diphosphate + Pantothenate (R02473, EC 6.3.2.1). Catalysed by pantoate--beta-alanine ligase: JR316_0007918.

Reaction sequence 16 (genes listed for only part of it)
1) Chorismate <=> Prephenate (R01715, EC 5.4.99.5). Catalysed by chorismate mutase: JR316_0006999.
2) Prephenate <=> Phenylpyruvate. Reaction R01373.
3) Phenylpyruvate <=> L-Phenylalanine. L-Phenylalanine + 2-Oxoglutarate <=> Phenylpyruvate + L-Glutamate (R00694, EC 2.6.1.1, 2.6.1.5, 2.6.1.57, 2.6.1.9). Catalysed by histidinol-phosphate aminotransferase: JR316_0009981; aromatic amino acid aminotransferase I / 2-aminoadipate transaminase: JR316_0005155; aspartate aminotransferase, cytoplasmic: JR316_0003721; aspartate aminotransferase, mitochondrial: JR316_0000950.

Further reactions
* Cycloartenol <=> 24-Methylidenecycloartanol. Cycloartenol + S-Adenosyl-L-methionine <=> 24-Methylidenecycloartanol + S-Adenosyl-L-homocysteine (R07481, EC 2.1.1.41). Catalysed by sterol 24-C-methyltransferase: JR316_0008774.
* Obtusifoliol <=> 4alpha-Methyl-5alpha-ergosta-8,14,24(28)-trien-3beta-ol. Obtusifoliol + 3 [Reduced NADPH---hemoprotein reductase] + 3 Oxygen <=> 4alpha-Methyl-5alpha-ergosta-8,14,24(28)-trien-3beta-ol + Formate + 3 [Oxidized NADPH---hemoprotein reductase] + 4 H2O (R05731, EC 1.14.14.154). Catalysed by sterol 14alpha-demethylase: JR316_0005821, JR316_0009091, JR316_0010058.
* 4alpha-Methyl-5alpha-ergosta-8,14,24(28)-trien-3beta-ol <=> 4alpha-Methylfecosterol. 4alpha-Methyl-5alpha-ergosta-8,14,24(28)-trien-3beta-ol + NADPH + H+ <=> 4alpha-Methylfecosterol + NADP+ (R07483, EC 1.3.1.70). Catalysed by Delta14-sterol reductase: JR316_0006032, JR316_0006041.
* Delta7-Avenasterol <=> 5-Dehydroavenasterol. Delta7-Avenasterol + 2 Ferrocytochrome b5 + Oxygen + 2 H+ <=> 5-Dehydroavenasterol + 2 Ferricytochrome b5 + 2 H2O (R07486, EC 1.14.19.20). Catalysed by Delta7-sterol 5-desaturase: JR316_0005992.
* 3-Oxo-OPC8-CoA <=> OPC6-CoA. OPC6-CoA + Acetyl-CoA <=> CoA + 3-Oxo-OPC8-CoA (R07891, EC 2.3.1.16). Catalysed by acetyl-CoA acyltransferase 1: JR316_0008480, JR316_0008519.
* 3-Oxo-OPC6-CoA <=> OPC4-CoA. OPC4-CoA + Acetyl-CoA <=> CoA + 3-Oxo-OPC6-CoA (R07895, EC 2.3.1.16). Catalysed by acetyl-CoA acyltransferase 1: JR316_0008480, JR316_0008519.
* 3-Oxo-OPC4-CoA <=> (+)-7-Isojasmonic acid CoA. (+)-7-Isojasmonic acid CoA + Acetyl-CoA <=> CoA + 3-Oxo-OPC4-CoA (R07899, EC 2.3.1.16). Catalysed by acetyl-CoA acyltransferase 1: JR316_0008480, JR316_0008519.
* L-Phenylalanine <=> trans-Cinnamate. L-Phenylalanine <=> trans-Cinnamate + Ammonia (R00697, EC 4.3.1.24). Catalysed by phenylalanine ammonia-lyase: JR316_0002356, JR316_0002394.
* GTP <=> 2,5-Diamino-6-(5-phospho-D-ribosylamino)pyrimidin-4(3H)-one. GTP + 4 H2O <=> Formate + 2,5-Diamino-6-(5-phospho-D-ribosylamino)pyrimidin-4(3H)-one + 2 Orthophosphate (R00425, EC 3.5.4.25). Catalysed by GTP cyclohydrolase II: JR316_0004891.
* D-Ribulose 5-phosphate <=> L-3,4-Dihydroxybutan-2-one 4-phosphate. D-Ribulose 5-phosphate <=> L-3,4-Dihydroxybutan-2-one 4-phosphate + Formate (R07281, EC 4.1.99.12). Catalysed by 3,4-dihydroxy 2-butanone 4-phosphate synthase: JR316_0008074.
* 5-Amino-6-(1-D-ribitylamino)uracil + L-3,4-Dihydroxybutan-2-one 4-phosphate <=> 6,7-Dimethyl-8-(D-ribityl)lumazine. 5-Amino-6-(1-D-ribitylamino)uracil + L-3,4-Dihydroxybutan-2-one 4-phosphate <=> 6,7-Dimethyl-8-(D-ribityl)lumazine + 2 H2O + Orthophosphate (R04457, EC 2.5.1.78). Catalysed by 6,7-dimethyl-8-ribityllumazine synthase: JR316_0003349.
* Riboflavin <=> FMN. ATP + Riboflavin <=> ADP + FMN (R00549, EC 2.7.1.26). Catalysed by riboflavin kinase: JR316_0004701.
* FMN <=> FAD. ATP + FMN <=> Diphosphate + FAD (R00161, EC 2.7.7.2). Catalysed by FAD synthetase: JR316_0013078.
* 2-Methoxy-6-all-trans-polyprenyl-1,4-benzoquinol <=> 5-Methoxy-2-methyl-3-(all-trans-polyprenyl)benzene-1,4-diol. S-Adenosyl-L-methionine + 2-Methoxy-6-all-trans-polyprenyl-1,4-benzoquinol <=> S-Adenosyl-L-homocysteine + 5-Methoxy-2-methyl-3-(all-trans-polyprenyl)benzene-1,4-diol (R09737, EC 2.1.1.201). Catalysed by 2-methoxy-6-polyprenyl-1,4-benzoquinol methylase: JR316_0007084.
* D-Fructose 6-phosphate <=> D-Mannose 6-phosphate. D-Mannose 6-phosphate <=> D-Fructose 6-phosphate (R00772, EC 5.3.1.8). Catalysed by mannose-6-phosphate isomerase: JR316_0007687.
* D-Mannose 6-phosphate <=> D-Mannose 1-phosphate (R01818, EC 5.4.2.8). Catalysed by phosphomannomutase: JR316_0008234, JR316_0008244.
* D-Mannose 1-phosphate <=> GDP-mannose. GTP + D-Mannose 1-phosphate <=> Diphosphate + GDP-mannose (R00885, EC 2.7.7.13). Catalysed by mannose-1-phosphate guanylyltransferase: JR316_0002121.
* Uroporphyrinogen III <=> Precorrin 2. 2 S-Adenosyl-L-methionine + Uroporphyrinogen III <=> 2 S-Adenosyl-L-homocysteine + Precorrin 2 (R03194, EC 2.1.1.107). Catalysed by uroporphyrin-III C-methyltransferase: JR316_0000168.
* Precorrin 2 <=> Sirohydrochlorin. Precorrin 2 + NAD+ <=> Sirohydrochlorin + NADH + H+ (R03947, EC 1.3.1.76). Catalysed by precorrin-2 dehydrogenase / sirohydrochlorin ferrochelatase: JR316_0003592.
* Sirohydrochlorin <=> Siroheme. Siroheme + 2 H+ <=> Fe2+ + Sirohydrochlorin (R02864, EC 4.99.1.4). Catalysed by precorrin-2 dehydrogenase / sirohydrochlorin ferrochelatase: JR316_0003592.
* L-Methionine <=> S-Adenosyl-L-methionine. Orthophosphate + Diphosphate + S-Adenosyl-L-methionine <=> ATP + L-Methionine + H2O (R00177, EC 2.5.1.6). Catalysed by S-adenosylmethionine synthetase: JR316_0008903.
* Amylose <=> Starch (R02110, EC 2.4.1.18). Catalysed by 1,4-alpha-glucan branching enzyme: JR316_0004651.
* O-Acetyl-L-serine + Hydrogen sulfide <=> L-Cysteine. O-Acetyl-L-serine + Hydrogen sulfide <=> L-Cysteine + Acetate (R00897, EC 2.5.1.47). Catalysed by cysteine synthase: JR316_0002252, JR316_0002435; O-acetylhomoserine/O-acetylserine sulfhydrylase: JR316_0012334.
* L-Histidine => Hercynine. L-Histidine + 3 S-Adenosyl-L-methionine + H+ <=> Hercynine + 3 S-Adenosyl-L-homocysteine (R01169, EC 2.1.1.44). Catalysed by L-histidine Nalpha-methyltransferase / hercynylcysteine S-oxide synthase: JR316_0007212.
* trans,trans-Farnesyl diphosphate <=> ditrans,polycis-Polyprenyl diphosphate. trans,trans-Farnesyl diphosphate + n Isopentenyl diphosphate <=> ditrans,polycis-Polyprenyl diphosphate + n Diphosphate (R05556, EC 2.5.1.87). Catalysed by ditrans,polycis-polyprenyl diphosphate synthase: JR316_0004078; dehydrodolichyl diphosphate syntase complex subunit NUS1: JR316_0001043.
* trans,trans-Farnesyl diphosphate <=> (+)-Germacrene A. trans,trans-Farnesyl diphosphate <=> (+)-Germacrene A + Diphosphate (R07649, EC 4.2.3.23). Catalysed by alpha-muurolene/germacrene-A/gamma-muurolene/(+)-delta-cadinol synthase: JR316_0003914.
* trans,trans-Farnesyl diphosphate <=> all-trans-Hexaprenyl diphosphate. trans,trans-Farnesyl diphosphate + 3 Isopentenyl diphosphate <=> all-trans-Hexaprenyl diphosphate + 3 Diphosphate (R09245, EC 2.5.1.83). Catalysed by hexaprenyl diphosphate synthase: JR316_0011391.
* trans,trans-Farnesyl diphosphate <=> S-Farnesyl protein. trans,trans-Farnesyl diphosphate + Protein-cysteine <=> S-Farnesyl protein + Diphosphate (R09844, EC 2.5.1.58). Catalysed by protein farnesyltransferase subunit beta: JR316_0012083.
* S-Farnesyl protein <=> Protein C-terminal S-farnesyl-L-cysteine. S-Farnesyl protein + H2O <=> Protein C-terminal S-farnesyl-L-cysteine + Peptide (R09845, EC 3.4.24.84). Catalysed by STE24 endopeptidase: JR316_0012340.
* Protein C-terminal S-farnesyl-L-cysteine <=> Protein C-terminal S-farnesyl-L-cysteine methyl ester. S-Adenosyl-L-methionine + Protein C-terminal S-farnesyl-L-cysteine <=> S-Adenosyl-L-homocysteine + Protein C-terminal S-farnesyl-L-cysteine methyl ester (R04496, EC 2.1.1.100). Catalysed by protein-S-isoprenylcysteine O-methyltransferase: JR316_0004668.
* Lanosterol <=> 4,4-Dimethyl-5alpha-cholesta-8,14,24-trien-3beta-ol. Lanosterol + 6 Reduced ferredoxin + 6 H+ + 3 Oxygen <=> 4,4-Dimethyl-5alpha-cholesta-8,14,24-trien-3beta-ol + Formate + 6 Oxidized ferredoxin + 4 H2O (R12323, EC 1.14.15.36). Catalysed by sterol 14alpha-demethylase: JR316_0005821, JR316_0009091, JR316_0010058.
* Acetyl-CoA + Oxaloacetate <=> Citrate. ATP + Citrate + CoA <=> ADP + Orthophosphate + Acetyl-CoA + Oxaloacetate (R00352, EC 2.3.3.8). Catalysed by ATP citrate (pro-S)-lyase: JR316_0009852.
* Acetyl-CoA <=> Malonyl-CoA. ATP + Acetyl-CoA + HCO3- <=> ADP + Orthophosphate + Malonyl-CoA (R00742, EC 6.4.1.2). Catalysed by acetyl-CoA carboxylase / biotin carboxylase 1: JR316_0008045.
* Acetaldehyde <=> Acetate. Acetaldehyde + NAD+ + H2O <=> Acetate + NADH + H+ (R00710, EC 1.2.1.3). Catalysed by aldehyde dehydrogenase (NAD+): JR316_0000075, JR316_0005026, JR316_0006509, JR316_0007701, JR316_0007750, JR316_0007751, JR316_0008679, JR316_0011302, JR316_0011306.
* Acetate <=> Acetyl-CoA. ATP + Acetate + CoA <=> AMP + Diphosphate + Acetyl-CoA (R00235, EC 6.2.1.1). Catalysed by acetyl-CoA synthetase: JR316_0012920.
* Propanoyl-CoA + Acetyl-CoA <=> 2-Methylacetoacetyl-CoA. Propanoyl-CoA + Acetyl-CoA <=> CoA + 2-Methylacetoacetyl-CoA (R00927, EC 2.3.1.16). Catalysed by acetyl-CoA acyltransferase 1: JR316_0008480, JR316_0008519.
* cis-beta-D-Glucosyl-2-hydroxycinnamate <=> cis-2-Hydroxycinnamate. cis-beta-D-Glucosyl-2-hydroxycinnamate + H2O <=> cis-2-Hydroxycinnamate + D-Glucose (R04998, EC 3.2.1.21). Catalysed by beta-glucosidase: JR316_0003081, JR316_0009947, JR316_0009995, JR316_0012909; beta-glucosidase: JR316_0002907, JR316_0003270, JR316_0004618, JR316_0005437, JR316_0010704.
* Malonyl-CoA <=> Dodecanoyl-[acyl-carrier protein]. Malonyl-CoA + Acetyl-CoA <=> Dodecanoyl-[acyl-carrier protein] (R11671). Catalysed by 3-oxoacyl-[acyl-carrier protein] reductase: JR316_0001387, JR316_0009650.
* L-Aspartate <=> Oxaloacetate. L-Aspartate + 2-Oxoglutarate <=> Oxaloacetate + L-Glutamate (R00355, EC 2.6.1.1). Catalysed by aspartate aminotransferase, cytoplasmic: JR316_0003721; aspartate aminotransferase, mitochondrial: JR316_0000950.
* Pyruvate <=> Phosphoenolpyruvate. ATP + Pyruvate <=> ADP + Phosphoenolpyruvate (R00200, EC 2.7.1.40). Catalysed by pyruvate kinase: JR316_0001110.
* Pyruvate <=> Acetyl-CoA. Pyruvate + CoA + NAD+ <=> Acetyl-CoA + CO2 + NADH + H+ (R00209, EC 1.2.1.104). Catalysed by pyruvate dehydrogenase E1 component subunit alpha: JR316_0000149, JR316_0004072, JR316_0011702; pyruvate dehydrogenase E1 component subunit beta: JR316_0004819; dihydrolipoyl dehydrogenase: JR316_0011840; pyruvate dehydrogenase E2 component (dihydrolipoyllysine-residue acetyltransferase): JR316_0000874.
* 3,4-Dihydroxy-L-phenylalanine <=> Dopamine. 3,4-Dihydroxy-L-phenylalanine <=> Dopamine + CO2 (R02080, EC 4.1.1.28). Catalysed by aromatic-L-amino-acid/L-tryptophan decarboxylase: JR316_0002046.
* L-Tyrosine <=> 3,4-Dihydroxy-L-phenylalanine. L-Tyrosine + Oxygen <=> 3,4-Dihydroxy-L-phenylalanine + H2O (R00731, EC 1.14.18.1). Catalysed by tyrosinase: JR316_0009949.
* L-Tyrosine <=> 3-(4-Hydroxyphenyl)pyruvate. L-Tyrosine + 2-Oxoglutarate <=> 3-(4-Hydroxyphenyl)pyruvate + L-Glutamate (R00734, EC 2.6.1.1, 2.6.1.5, 2.6.1.57, 2.6.1.9). Catalysed by histidinol-phosphate aminotransferase: JR316_0009981; aromatic amino acid aminotransferase I / 2-aminoadipate transaminase: JR316_0005155; aspartate aminotransferase, cytoplasmic: JR316_0003721; aspartate aminotransferase, mitochondrial: JR316_0000950.
* L-Tyrosine <=> Tyramine. L-Tyrosine <=> Tyramine + CO2 (R00736, EC 4.1.1.28). Catalysed by aromatic-L-amino-acid/L-tryptophan decarboxylase: JR316_0002046.
* Tyramine <=> Dopamine. Tyramine + Oxygen + NADH + H+ <=> Dopamine + NAD+ + H2O (R02383, EC 1.14.18.1). Catalysed by tyrosinase: JR316_0009949.
* Geranylgeranyl diphosphate <=> all-trans-Hexaprenyl diphosphate. Geranylgeranyl diphosphate + 2 Isopentenyl diphosphate <=> all-trans-Hexaprenyl diphosphate + 2 Diphosphate (R09246, EC 2.5.1.82). Catalysed by hexaprenyl diphosphate synthase: JR316_0011391.
* Menaquinone <=> Menaquinol. Menaquinone + H+ + NADH <=> Menaquinol + NAD+ (R02964, EC 1.6.5.2). Catalysed by NAD(P)H dehydrogenase (quinone): JR316_0007721, JR316_0007722, JR316_0010300.
* Phylloquinol <=> Phylloquinone. Phylloquinone + NADH + H+ <=> Phylloquinol + NAD+ (R03816, EC 1.6.5.2). Catalysed by NAD(P)H dehydrogenase (quinone): JR316_0007721, JR316_0007722, JR316_0010300.
* L-Glutamate <=> 2-Oxoglutarate. 2 L-Glutamate + NAD+ <=> L-Glutamine + 2-Oxoglutarate + NADH + H+ (R00093, EC 1.4.1.14). Catalysed by glutamate synthase (NADH): JR316_0003626.
* 2-Oxoglutarate <=> (R)-2-Hydroxybutane-1,2,4-tricarboxylate. Acetyl-CoA + H2O + 2-Oxoglutarate <=> (R)-2-Hydroxybutane-1,2,4-tricarboxylate + CoA (R00271, EC 2.3.3.14). Catalysed by homocitrate synthase: JR316_0006175.
* 2-Oxoglutarate <=> Succinyl-CoA. 2-Oxoglutarate + CoA + NAD+ <=> Succinyl-CoA + CO2 + NADH + H+ (R08549, EC 1.2.1.105). Catalysed by 2-oxoglutarate dehydrogenase E1 component: JR316_0006754; dihydrolipoyl dehydrogenase: JR316_0011840; 2-oxoglutarate dehydrogenase E2 component (dihydrolipoamide succinyltransferase): JR316_0008933.
* L-Glutamate <=> L-Glutamyl 5-phosphate. ATP + L-Glutamate <=> ADP + L-Glutamyl 5-phosphate (R00239, EC 2.7.2.11). Catalysed by glutamate 5-kinase: JR316_0003064, JR316_0003067, JR316_0003069.
* L-Glutamate <=> N-Acetyl-L-glutamate. Acetyl-CoA + L-Glutamate <=> CoA + N-Acetyl-L-glutamate (R00259, EC 2.3.1.1). Catalysed by glutamate N-acetyltransferase / amino-acid N-acetyltransferase: JR316_0008462.
* N-Acetyl-L-glutamate <=> N-Acetyl-L-glutamate 5-phosphate. ATP + N-Acetyl-L-glutamate <=> ADP + N-Acetyl-L-glutamate 5-phosphate (R02649, EC 2.7.2.8). Catalysed by N-acetyl-gamma-glutamyl-phosphate reductase / acetylglutamate kinase: JR316_0011690.
* Uroporphyrinogen I <=> Coproporphyrinogen I. Uroporphyrinogen I <=> Coproporphyrinogen I + 4 CO2 (R04972, EC 4.1.1.37). Catalysed by uroporphyrinogen decarboxylase: JR316_0004579.
* Heme <=> Heme O. Heme + H2O + trans,trans-Farnesyl diphosphate <=> Heme O + Diphosphate (R07411, EC 2.5.1.141). Catalysed by heme o synthase: JR316_0007811.
* Heme O <=> Heme A. Heme O + H2O + 2 Acceptor <=> Heme A + 2 Reduced acceptor (R07412, EC 1.17.99.9). Catalysed by heme a synthase: JR316_0005055.
* 3-Phospho-D-glycerate <=> 3-Phospho-D-glyceroyl phosphate. ATP + 3-Phospho-D-glycerate <=> ADP + 3-Phospho-D-glyceroyl phosphate (R01512, EC 2.7.2.3). Catalysed by phosphoglycerate kinase: JR316_0003333.
* 3-Phospho-D-glycerate <=> 3-Phosphonooxypyruvate. 3-Phospho-D-glycerate + NAD+ <=> 3-Phosphonooxypyruvate + NADH + H+ (R01513, EC 1.1.1.95). Catalysed by D-3-phosphoglycerate dehydrogenase / 2-oxoglutarate reductase: JR316_0001064.
* O-Phospho-L-serine <=> 3-Phosphonooxypyruvate. O-Phospho-L-serine + 2-Oxoglutarate <=> 3-Phosphonooxypyruvate + L-Glutamate (R04173, EC 2.6.1.52). Catalysed by phosphoserine aminotransferase: JR316_0003481.
* L-Serine <=> L-Cysteine. L-Serine + Hydrogen sulfide <=> L-Cysteine + H2O (R00891, EC 4.2.1.22). Catalysed by cystathionine beta-synthase: JR316_0007978.
* L-Serine <=> L-Cystathionine. L-Serine + L-Homocysteine <=> L-Cystathionine + H2O (R01290, EC 4.2.1.22). Catalysed by cystathionine beta-synthase: JR316_0007978.
* L-Cystathionine <=> L-Cysteine. L-Cystathionine + H2O <=> L-Cysteine + Ammonia + 2-Oxobutanoate (R01001, EC 4.4.1.1). Catalysed by cystathionine gamma-lyase: JR316_0010297.
* 2-Oxo-5-methylthiopentanoic acid <=> Homomethionine. 2-Oxo-5-methylthiopentanoic acid + L-Amino acid <=> Homomethionine + 2-Oxo acid (R08622, EC 2.6.1.-). Catalysed by branched-chain amino acid aminotransferase: JR316_0001232, JR316_0001473.
* L-Homocysteine <=> L-Methionine. 5-Methyltetrahydropteroyltri-L-glutamate + L-Homocysteine <=> Tetrahydropteroyltri-L-glutamate + L-Methionine (R04405, EC 2.1.1.14). Catalysed by 5-methyltetrahydropteroyltriglutamate--homocysteine methyltransferase: JR316_0004663.
* 2-Phospho-D-glycerate <=> Phosphoenolpyruvate. 2-Phospho-D-glycerate <=> Phosphoenolpyruvate + H2O (R00658, EC 4.2.1.11). Catalysed by enolase 1/2/3: JR316_0000518, JR316_0000519.
* 2-Phospho-D-glycerate <=> 3-Phospho-D-glycerate (R01518, EC 5.4.2.12). Catalysed by 2,3-bisphosphoglycerate-independent phosphoglycerate mutase: JR316_0007656.
* Ammonia <=> L-Glutamine. L-Glutamine + H2O <=> L-Glutamate + Ammonia (R00256, EC 6.3.5.5). Catalysed by carbamoyl-phosphate synthase large subunit: JR316_0002392; carbamoyl-phosphate synthase small subunit: JR316_0001938; carbamoyl-phosphate synthase / aspartate carbamoyltransferase: JR316_0012332.
* L-Proline <=> (S)-1-Pyrroline-5-carboxylate. L-Proline + NAD+ <=> (S)-1-Pyrroline-5-carboxylate + NADH + H+ (R01248, EC 1.5.1.2). Catalysed by pyrroline-5-carboxylate reductase: JR316_0003456.
* L-Proline <=> (S)-1-Pyrroline-5-carboxylate. L-Proline + NADP+ <=> (S)-1-Pyrroline-5-carboxylate + NADPH + H+ (R01251, EC 1.5.1.2). Catalysed by pyrroline-5-carboxylate reductase: JR316_0003456.
* ATP + Glycerol <=> ADP + sn-Glycerol 3-phosphate (R00847, EC 2.7.1.30). Catalysed by glycerol kinase: JR316_0008120.
* ATP + Glycerone <=> ADP + Glycerone phosphate (R01011, EC 2.7.1.29). Catalysed by triose/dihydroxyacetone kinase / FAD-AMP lyase (cyclizing): JR316_0012701.
* Links D-Glyceraldehyde and D-Glycerate. D-Glyceraldehyde + NAD+ + H2O <=> D-Glycerate + NADH + H+ (R01752, EC 1.2.1.3). Catalysed by aldehyde dehydrogenase (NAD+): JR316_0000075, JR316_0005026, JR316_0006509, JR316_0007701, JR316_0007750, JR316_0007751, JR316_0008679, JR316_0011302, JR316_0011306.
* Links Glycerol and Glycerone. Glycerol + NADP+ <=> Glycerone + NADPH + H+ (R01039, EC 1.1.1.156). Catalysed by glycerol 2-dehydrogenase (NADP+): JR316_0009053.
* Links Triacylglycerol and 1,2-Diacyl-sn-glycerol. Triacylglycerol + H2O <=> 1,2-Diacyl-sn-glycerol + Fatty acid (R02250, EC 3.1.1.3). Catalysed by triacylglycerol lipase: JR316_0000636, JR316_0006833; lipase ATG15: JR316_0002933, JR316_0003939, JR316_0005846.
* 1,2-Diacyl-sn-glycerol <=> Phosphatidate. Phosphatidate + H2O <=> 1,2-Diacyl-sn-glycerol + Orthophosphate (R02239, EC 3.1.3.4). Catalysed by diacylglycerol diphosphate phosphatase / phosphatidate phosphatase: JR316_0003464.
* CDP-diacylglycerol <=> Phosphatidylserine. CDP-diacylglycerol + L-Serine <=> CMP + Phosphatidylserine (R01800, EC 2.7.8.8). Catalysed by CDP-diacylglycerol---serine O-phosphatidyltransferase: JR316_0003695.
* Phosphatidylserine <=> Phosphatidylethanolamine. Phosphatidylserine <=> Phosphatidylethanolamine + CO2 (R02055, EC 4.1.1.65). Catalysed by phosphatidylserine decarboxylase: JR316_0001429, JR316_0001518, JR316_0001519, JR316_0008075, JR316_0010177.
* Phosphatidylethanolamine <=> Phosphatidate. Phosphatidylethanolamine + H2O <=> Ethanolamine + Phosphatidate (R02051, EC 3.1.4.4). Catalysed by phospholipase D1/2: JR316_0007113, JR316_0012144.
* Phosphatidate <=> CDP-diacylglycerol. CTP + Phosphatidate <=> Diphosphate + CDP-diacylglycerol (R01799, EC 2.7.7.41). Catalysed by phosphatidate cytidylyltransferase: JR316_0002325.
* Phosphatidylcholine <=> Phosphatidate. Phosphatidylcholine + H2O <=> Phosphatidate + Choline (R01310, EC 3.1.4.4). Catalysed by phospholipase D1/2: JR316_0007113, JR316_0012144.
* Phosphatidate <=> 1-Acyl-sn-glycerol 3-phosphate. Phosphatidate + CoA <=> 1-Acyl-sn-glycerol 3-phosphate + Acyl-CoA (R02241, EC 2.3.1.51). Catalysed by lysophosphatidate acyltransferase: JR316_0004433; lysophospholipid acyltransferase: JR316_0005257.
* Links 1,2-Diacyl-sn-glycerol and Triacylglycerol. Phospholipid + 1,2-Diacyl-sn-glycerol <=> Lysophospholipid + Triacylglycerol (R05333, EC 2.3.1.158). Catalysed by phospholipid:diacylglycerol acyltransferase: JR316_0002060.
* 1,2-Diacyl-sn-glycerol <=> Phosphatidate. CTP + 1,2-Diacyl-sn-glycerol <=> CDP + Phosphatidate (R09944, EC 2.7.1.174). Catalysed by diacylglycerol kinase (CTP): JR316_0013368.
* Phosphatidylethanolamine <=> Phosphatidyl-N-methylethanolamine. S-Adenosyl-L-methionine + Phosphatidylethanolamine <=> S-Adenosyl-L-homocysteine + Phosphatidyl-N-methylethanolamine (R02056, EC 2.1.1.17). Catalysed by phosphatidylethanolamine/phosphatidyl-N-methylethanolamine N-methyltransferase: JR316_0010698; phosphatidylethanolamine N-methyltransferase: JR316_0010781.
* Phosphatidyl-N-methylethanolamine <=> Phosphatidyl-N-dimethylethanolamine. S-Adenosyl-L-methionine + Phosphatidyl-N-methylethanolamine <=> S-Adenosyl-L-homocysteine + Phosphatidyl-N-dimethylethanolamine (R03424, EC 2.1.1.71). Catalysed by phosphatidylethanolamine/phosphatidyl-N-methylethanolamine N-methyltransferase: JR316_0010698.
* Phosphatidyl-N-dimethylethanolamine <=> Phosphatidylcholine. S-Adenosyl-L-methionine + Phosphatidyl-N-dimethylethanolamine <=> S-Adenosyl-L-homocysteine + Phosphatidylcholine (R01320, EC 2.1.1.71). Catalysed by phosphatidylethanolamine/phosphatidyl-N-methylethanolamine N-methyltransferase: JR316_0010698.
* Phosphatidylethanolamine <=> 1,2-Diacyl-sn-glycerol. CDP-ethanolamine + 1,2-Diacyl-sn-glycerol <=> CMP + Phosphatidylethanolamine (R02057, EC 2.7.8.1). Catalysed by ethanolaminephosphotransferase: JR316_0000098.
* ADP <=> ATP. ATP + NDP <=> ADP + Nucleoside triphosphate (R00331, EC 2.7.4.6). Catalysed by nucleoside-diphosphate kinase: JR316_0003214.
* L-Ornithine <=> L-Glutamate 5-semialdehyde. L-Ornithine + 2-Oxoglutarate <=> L-Glutamate 5-semialdehyde + L-Glutamate (R00667, EC 2.6.1.13). Catalysed by ornithine--oxo-acid transaminase: JR316_0010842.
* L-Glutamate 5-semialdehyde <=> L-Glutamyl 5-phosphate. L-Glutamate 5-semialdehyde + Orthophosphate + NADP+ <=> L-Glutamyl 5-phosphate + NADPH + H+ (R03313, EC 1.2.1.41). Catalysed by glutamate-5-semialdehyde dehydrogenase: JR316_0008125.
* N-Acetyl-L-glutamate 5-semialdehyde <=> N-Acetyl-L-glutamate 5-phosphate. N-Acetyl-L-glutamate 5-semialdehyde + Orthophosphate + NADP+ <=> N-Acetyl-L-glutamate 5-phosphate + NADPH + H+ (R03443, EC 1.2.1.38). Catalysed by N-acetyl-gamma-glutamyl-phosphate reductase / acetylglutamate kinase: JR316_0011690.
* L-Ornithine <=> Putrescine. L-Ornithine <=> Putrescine + CO2 (R00670, EC 4.1.1.17). Catalysed by ornithine decarboxylase: JR316_0006430.
* S-Adenosylmethioninamine + Putrescine <=> Spermidine. S-Adenosylmethioninamine + Putrescine <=> 5'-Methylthioadenosine + Spermidine (R01920, EC 2.5.1.16). Catalysed by spermidine synthase / saccharopine dehydrogenase (NADP+, L-glutamate-forming): JR316_0012084.
* sn-Glycerol 3-phosphate <=> Glycerone phosphate. sn-Glycerol 3-phosphate + FAD <=> Glycerone phosphate + FADH2 (R00848, EC 1.1.5.3). Catalysed by glycerol-3-phosphate dehydrogenase: JR316_0007421.
* sn-Glycerol 3-phosphate <=> 1-Acyl-sn-glycerol 3-phosphate. sn-Glycerol 3-phosphate + Acyl-CoA <=> 1-Acyl-sn-glycerol 3-phosphate + CoA (R00851, EC 2.3.1.15). Catalysed by glycerol-3-phosphate O-acyltransferase / dihydroxyacetone phosphate acyltransferase: JR316_0003786.
* D-Ribulose 5-phosphate <=> D-Xylulose 5-phosphate (R01529, EC 5.1.3.1). Catalysed by ribulose-phosphate 3-epimerase: JR316_0001108.
* 3,4-Dihydroxy-5-polyprenylbenzoate <=> 3-Methoxy-4-hydroxy-5-polyprenylbenzoate. 3,4-Dihydroxy-5-polyprenylbenzoate + S-Adenosyl-L-methionine <=> 3-Methoxy-4-hydroxy-5-polyprenylbenzoate + S-Adenosyl-L-homocysteine (R08771, EC 2.1.1.114). Catalysed by polyprenyldihydroxybenzoate methyltransferase / 3-demethylubiquinol 3-O-methyltransferase: JR316_0007942.

This pathway is Biosynthesis of secondary metabolites - Psilocybe cubensis (magic mushroom).
KEGG pathway pcub01110
